Lactobacillus johnsonii N6.2 (Tjmoutinho/Lactobacillus): Thiamine metabolism
Organism: Lactobacillus johnsonii N6.2
6 reactions and 5 genes.
The model file names no subsystems; reactions are grouped by the subsystem or pathway that their identifiers have in BiGG, VMH, KEGG or MetaCyc, so a group may be only a fragment of its pathway.

reaction | equation | compartment | EC | gene rule | PMID
ATP:thiamine diphosphotransferase | ATP + Thiamin ⇌ AMP + TPP + H+ | cytosol | 2.7.6.2 | 1408186_._3_._peg_._711 | -
ATP:thiamin-phosphate phosphotransferase | ATP + H+ + Thiamine phosphate ⇌ ADP + TPP | cytosol | 2.7.4.16 | 1408186_._3_._peg_._926 | -
Thiamin hydrolase | H2O + Thiamin → H+ + Toxopyrimidine + 4-Methyl-5--2-hydroxyethyl-thiazole | cytosol | 3.5.99.2 | 1408186_._3_._peg_._1739 | -
ATP:4-amino-5-hydroxymethyl-2-methylpyrimidine 5-phosphotransferase | ATP + Toxopyrimidine ⇌ ADP + H+ + 4-Amino-5-phosphomethyl-2-methylpyrimidine | cytosol | 2.7.1.49 | 1408186_._3_._peg_._1669 | -
ATP:4-amino-2-methyl-5-phosphomethylpyrimidine phosphotransferase | ATP + H+ + 4-Amino-5-phosphomethyl-2-methylpyrimidine ⇌ ADP + 4-Amino-2-methyl-5-diphosphomethylpyrimidine | cytosol | 2.7.4.7 | 1408186_._3_._peg_._1669 | -
1-Deoxy-D-xylulose-5-phosphate pyruvate-lyase (carboxylating) | Pyruvate + H+ + Glyceraldehyde3-phosphate → CO2 + 1-deoxy-D-xylulose5-phosphate | cytosol | 2.2.1.7 | 1408186_._3_._peg_._372 | -